Nicotinate and nicotinamide metabolism in Limosilactobacillus vaginalis
Subsystem of Limosilactobacillus_vaginalis_MAG_02__testmultiplegenomes.RAST.fbamodel (TheMEMOLab/SalmonMicrobialGenomeAtlas_SMGA), a genome-scale metabolic model of Limosilactobacillus vaginalis. It holds 5 reactions and 7 genes.
The model file names no subsystems; reactions are grouped by the subsystem or pathway that their identifiers have in BiGG, VMH, KEGG or MetaCyc, so a group may be only a fragment of its pathway.

1. ATP:NAD+ 2'-phosphotransferase, EC 2.7.1.23
   ATP + NAD ⇌ NADP + ADP + H+  (cytosol_0)
   Genes: Limosilactobacillus_vaginalis_MAG_02__testmultiplegenomes.RAST.CDS.227

2. deamido NAD plus ammonia ligase AMP forming, EC 6.3.1.5, 6.3.5.1
   ATP + NH3 + Deamido-NAD → NAD + PPi + AMP + 2 H+  (cytosol_0)
   Genes: Limosilactobacillus_vaginalis_MAG_02__testmultiplegenomes.RAST.CDS.1075 or Limosilactobacillus_vaginalis_MAG_02__testmultiplegenomes.RAST.CDS.347

3. Nicotinate D-ribonucleotide phosphohydrolase, EC 3.1.3.5
   H2O + Nicotinate ribonucleotide → Phosphate + Nicotinate D-ribonucleoside  (cytosol_0)
   Genes: Limosilactobacillus_vaginalis_MAG_02__testmultiplegenomes.RAST.CDS.905 or Limosilactobacillus_vaginalis_MAG_02__testmultiplegenomes.RAST.CDS.692

4. nicotinic acid mononucleotide pyrophosphorylase, EC 2.4.2.11, 6.3.4.21
   H2O + ATP + PRPP + Niacin → ADP + Phosphate + PPi + H+ + Nicotinate ribonucleotide  (cytosol_0)
   Genes: Limosilactobacillus_vaginalis_MAG_02__testmultiplegenomes.RAST.CDS.1076 or Limosilactobacillus_vaginalis_MAG_02__testmultiplegenomes.RAST.CDS.401

5. Nicotinate D ribonucleotide diphosphate phosphoribosyltransferase, EC 2.4.2.11
   PPi + Nicotinate ribonucleotide ⇌ PRPP + Niacin  (cytosol_0)
   Genes: Limosilactobacillus_vaginalis_MAG_02__testmultiplegenomes.RAST.CDS.401 or Limosilactobacillus_vaginalis_MAG_02__testmultiplegenomes.RAST.CDS.1076